Pathway: Glycerophospholipid metabolism - Wolbachia endosymbiont of Culex quinquefasciatus Pel
KEGG pathway wpi00564
Organism: Wolbachia endosymbiont of Culex quinquefasciatus Pel (Prokaryotes > Bacteria > Alphaproteobacteria > Wolbachia)
Derived from the reference map by orthology, which does not show that the pathway is active here.
Class: Metabolism > Lipid metabolism

Phosphatidylethanolamine (PE) biosynthesis, PA => PS => PE (module M00093, complete in this genome):
Step 1: Phosphatidate => CDP-diacylglycerol. CTP + Phosphatidate <=> Diphosphate + CDP-diacylglycerol (R01799, EC 2.7.7.41). Catalysed by phosphatidate cytidylyltransferase: cdsA (WP0059).
Step 2: CDP-diacylglycerol => Phosphatidylserine. CDP-diacylglycerol + L-Serine <=> CMP + Phosphatidylserine (R01800, EC 2.7.8.8). Catalysed by CDP-diacylglycerol---serine O-phosphatidyltransferase: WP1107.
Step 3: Phosphatidylserine => Phosphatidylethanolamine. Phosphatidylserine <=> Phosphatidylethanolamine + CO2 (R02055, EC 4.1.1.65). Catalysed by phosphatidylserine decarboxylase: psd (WP1106).

Further reactions:
- 1,2-Diacyl-sn-glycerol => Phosphatidate. ATP + 1,2-Diacyl-sn-glycerol <=> ADP + Phosphatidate (R02240, EC 2.7.1.107). Catalysed by diacylglycerol kinase (ATP): dgkA (WP0909).
- sn-Glycerol 3-phosphate <=> Glycerone phosphate. sn-Glycerol 3-phosphate + NAD+ <=> Glycerone phosphate + NADH + H+ (R00842, EC 1.1.1.94). Catalysed by glycerol-3-phosphate dehydrogenase (NAD(P)+): gpsA (WP0584).
- 1-Acyl-sn-glycerol 3-phosphate => Phosphatidate. Phosphatidate + CoA <=> 1-Acyl-sn-glycerol 3-phosphate + Acyl-CoA (R02241, EC 2.3.1.51). Catalysed by 1-acyl-sn-glycerol-3-phosphate acyltransferase: WP0981.
- Glycerone phosphate => sn-Glycerol 1-phosphate. sn-Glycerol 1-phosphate + NAD+ <=> Glycerone phosphate + NADH + H+ (R05679, EC 1.1.1.261). Catalysed by glycerol-1-phosphate dehydrogenase [NAD(P)+]: WP0692.
- Glycerone phosphate => sn-Glycerol 1-phosphate. sn-Glycerol 1-phosphate + NADP+ <=> Glycerone phosphate + NADPH + H+ (R05680, EC 1.1.1.261). Catalysed by glycerol-1-phosphate dehydrogenase [NAD(P)+]: WP0692.
- sn-Glycerol 3-phosphate <=> Glycerone phosphate. sn-Glycerol 3-phosphate + NADP+ <=> Glycerone phosphate + NADPH + H+ (R00844, EC 1.1.1.94). Catalysed by glycerol-3-phosphate dehydrogenase (NAD(P)+): gpsA.
- sn-Glycerol 3-phosphate => 1-Acyl-sn-glycerol 3-phosphate. Acyl phosphate + sn-Glycerol 3-phosphate <=> 1-Acyl-sn-glycerol 3-phosphate + Orthophosphate (R12241, EC 2.3.1.275). Catalysed by acyl phosphate:glycerol-3-phosphate acyltransferase: WP1110.
- CDP-diacylglycerol => Phosphatidylglycerophosphate. CDP-diacylglycerol + sn-Glycerol 3-phosphate <=> CMP + Phosphatidylglycerophosphate (R01801, EC 2.7.8.5). Catalysed by CDP-diacylglycerol---glycerol-3-phosphate 3-phosphatidyltransferase: pgsA (WP1211).
- Phosphatidylglycerophosphate => Phosphatidylglycerol. Phosphatidylglycerophosphate + H2O <=> Phosphatidylglycerol + Orthophosphate (R02029, EC 3.1.3.27). Catalysed by phosphatidylglycerophosphatase A: WP0583.

Modules complete in this genome:
- Phosphatidylethanolamine (PE) biosynthesis, PA => PS => PE (M00093)
